28037.232 (emmamglass/PATHGENN): Galactose metabolism
Organism: Streptococcus mitis
18 reactions and 23 genes.
The model file names no subsystems; reactions are grouped by the subsystem or pathway that their identifiers have in BiGG, VMH, KEGG or MetaCyc, so a group may be only a fragment of its pathway.
The model names genes by KEGG entries, such as pbh:AAW51_0804. These are probably homologs, not this organism's own genes.

- Galactose + H2O + O2 => D-Galactonate + H2O2 + H+ in the cytosol. Galactose Oxidase (EC 1.1.3.9), encoded by pbh:AAW51_0804.
- UDP-glucose <=> UDP-galactose in the cytosol. 4-epimerase (EC 5.1.3.2), encoded by spv:SPH_1720 or smb:smi_0341.
- UDP-glucose + D-Galactose 1-phosphate <=> UDP-galactose + Glucose-1-phosphate in the cytosol. UDPglucose:alpha-D-galactose-1-phosphate uridylyltransferase (EC 2.7.7.12), encoded by smb:smi_0521 or vao:FA707_01720.
- UDP-galactose <=> UDP-D-galacto-1,4-furanose in the cytosol. UDP-D-galactopyranose furanomutase (EC 5.4.99.9), encoded by ssob:DK181_05665.
- Sucrose + H2O <=> D-Fructose + ALPHA-D-GLUCOSE in the cytosol. Sucrose Alpha-Glucohydrolase (EC 3.2.1.10, 3.2.1.20, 3.2.1.26), encoded by tur:AT726_07565 or sgw:D7D53_01080.
- Stachyose + H2O <=> Manninotriose + D-Fructose in the cytosol. Stachyose Fructohydrolase (EC 3.2.1.26), encoded by sgw:D7D53_01080.
- Melitose + H2O <=> Melibiose + D-Fructose in the cytosol. Raffinose Fructohydrolase (EC 3.2.1.26), encoded by sgw:D7D53_01080.
- H2O + beta-Lactose <=> beta D-Galactose + ALPHA-D-GLUCOSE in the cytosol. Lactose galactohydrolase (EC 3.2.1.108), encoded by sgw:D7D53_05520 or smb:smi_1534.
- ATP + Galactose <=> D-Galactose 1-phosphate + ADP + H+ in the cytosol. ATP:D-galactose 1-phosphotransferase (EC 2.7.1.6), encoded by stv:V470_02025.
- Dulcose + Protein N-pros-phosphohistidine <=> Galactitol 1-phosphate + Protein histidine in the cytosol. Protein-N(pai)-phosphohistidine:sugar N(pai)-phosphotransferase (EC 2.7.1.69), encoded by olo:ADJ70_10450 or tte:TTE0181 or laca:LAC1533_1953.
- beta-Lactose + Protein N-pros-phosphohistidine <=> Lactose-6-phosphate + Protein histidine in the cytosol. Protein-N(pai)-phosphohistidine:sugar N(pai)-phosphotransferase (EC 2.7.1.69), encoded by spv:SPH_1305 or spd:SPD_1048.
- H2O + Lactose-6-phosphate <=> beta-D-Glucose + 6-Phospho-D-galactose in the cytosol. Lactose 6-phosphate 6-phosphogalactohydrolase (EC 3.2.1.85), encoded by smb:smi_1039.
- 6-Phospho-D-galactose <=> D-Tagatose 6-phosphate in the cytosol. D-Galactose 6-phosphate ketol-isomerase (EC 5.3.1.26), encoded by sgw:D7D53_04690 or sor:SOR_1090.
- D-Tagatose 6-phosphate + CTP <=> H+ + CDP + D-Tagatose 1,6-biphosphate in the cytosol. CTP:D-Tagatose 6-phosphate 1-phosphotransferase (EC 2.7.1.11), encoded by spn:SP_0896.
- D-Tagatose 1,6-biphosphate <=> Glycerone-phosphate + Glyceraldehyde3-phosphate in the cytosol. D-Tagatose 1,6-Bisphosphate D-Glyceraldehyde-3-Phosphate-Lyase (Glycerone-Phosphate-Forming) (EC 4.1.2.40), encoded by sus:Acid_1436 or snt:SPT_1036.
- ITP + D-Tagatose 6-phosphate <=> H+ + IDP + D-Tagatose 1,6-biphosphate in the cytosol. ITP:D-Tagatose 6-phosphate 1-phosphotransferase (EC 2.7.1.11), encoded by spn:SP_0896.
- UTP + D-Tagatose 6-phosphate <=> UDP + H+ + D-Tagatose 1,6-biphosphate in the cytosol. UTP:D-Tagatose 6-phosphate 1-phosphotransferase (EC 2.7.1.11), encoded by spn:SP_0896.
- ATP + D-Tagatose 6-phosphate <=> ADP + H+ + D-Tagatose 1,6-biphosphate in the cytosol. ATP:D-tagatose-6-phosphate 1-phosphotransferase (EC 2.7.1.11, 2.7.1.144, 2.7.1.56), encoded by spn:SP_0896 or spd:SPD_1051.